ArabidopsisJuvenileLeafModel (emilpaulitz/PCM): Selenoamino acid metabolism
Organism: Arabidopsis thaliana
4 reactions and 2 genes.

1. L-Serine hydro-lyase (adding homocysteine), EC 4.2.1.22
   Selenohomocysteine + L-serine <=> H2O + Selenocystathionine  (cytoplasm)

2. Selenocystathionine L-homocysteine-lyase (deaminating), EC 4.4.1.8
   H2O + Selenocystathionine => Selenohomocysteine + ammonia + pyruvate  (plastid)
   Genes: CBL [AT3G57050]

3. Hydrogen-sulfide:ferredoxin oxidoreductase, EC 1.8.7.1
   8 H+ + Selenite + 6 reduced ferredoxin => 6 an oxidized ferredoxin + 3 H2O + selenide  (plastid)
   Genes: SIR [AT5G04590]

4. Hydrogen selenide:NADP+ oxidoreductase, EC 1.8.1.-
   Selenite + 3 NADPH + 5 H+ <=> 3 NADP+ + 3 H2O + selenide  (cytoplasm)